Cardiolipin Biosynthesis CL(16:1(9Z)/18:2(9Z,11Z)/18:2(9Z,12Z)/18:1(9Z)) (SMP0210209)

Organism: Homo sapiens
Category: Metabolic

Description:
Cardiolipin (CL) is an important component of the inner mitochondrial membrane where it constitutes about 20% of the total lipid composition. It is essential for the optimal function of numerous enzymes that are involved in mitochondrial energy metabolism (Wikipedia). Cardiolipin biosynthesis occurs mainly in the mitochondria, but there also exists an alternative synthesis route for CDP-diacylglycerol that takes place in the endoplasmic reticulum. This second route may supplement this pathway. All membrane-localized enzymes are coloured dark green in the image. First, dihydroxyacetone phosphate (or glycerone phosphate) from glycolysis is used by the cytosolic enzyme glycerol-3-phosphate dehydrogenase [NAD(+)] to synthesize sn-glycerol 3-phosphate. Second, the mitochondrial outer membrane enzyme glycerol-3-phosphate acyltransferase esterifies an acyl-group to the sn-1 position of sn-glycerol 3-phosphate to form 1-acyl-sn-glycerol 3-phosphate (lysophosphatidic acid or LPA). Third, the enzyme 1-acyl-sn-glycerol-3-phosphate acyltransferase converts LPA into phosphatidic acid (PA or 1,2-diacyl-sn-glycerol 3-phosphate) by esterifying an acyl-group to the sn-2 position of the glycerol backbone. PA is then transferred to the inner mitochondrial membrane to continue cardiolipin synthesis. Fourth, magnesium-dependent phosphatidate cytidylyltransferase catalyzes the conversion of PA into CDP-diacylglycerol. Fifth, CDP-diacylglycerol--glycerol-3-phosphate 3-phosphatidyltransferase synthesizes phosphatidylglycerophosphate (PGP). Sixth, phosphatidylglycerophosphatase and protein-tyrosine phosphatase dephosphorylates PGP to form phosphatidylglycerol (PG). Last, cardiolipin synthase catalyzes the synthesis of cardiolipin by transferring a phosphatidyl group from a second CDP-diacylglycerol to PG. It requires a divalent metal cation cofactor.

References:
PMID 16678169, PMID 21173190, PMID 22409430, PMID 18238778, PMID 16460752, PMID 24549054, PMID 7772607, PMID 14702039, PMID 17974005